AGORA2 Escherichia coli 99 0848: Transport, periplasmatic (part 3 of 5)
Organism: Escherichia coli 99 0848
1139 reactions.

449. 2-deoxy-D-ribose diffusion extracellular to periplasm
   2-deoxy-D-ribose [extracellular space] <=> 2-deoxy-D-ribose [periplasm]

450. Deoxyribose transport via ABC system, periplasmatic
   ATP [cytosol] + 2-deoxy-D-ribose [periplasm] + H2O [cytosol] => ADP [cytosol] + 2-deoxy-D-ribose [cytosol] + H+ [cytosol] + phosphate [cytosol]

451. Deoxyuridine diffusion extracellular to periplasm
   Deoxyuridine [extracellular space] <=> Deoxyuridine [periplasm]

452. deoxyuridine transport in via proton symport, periplasmatic
   Deoxyuridine [periplasm] + H+ [periplasm] => Deoxyuridine [cytosol] + H+ [cytosol]

453. Dextrorphan O-Glucuronide diffusion extracellular to periplasm
   Dextrorphan O-Glucuronide [extracellular space] <=> Dextrorphan O-Glucuronide [periplasm]

454. Glucuronate transport in via proton symport Dextrorphan O-Glucuronide, periplasmatic
   Dextrorphan O-Glucuronide [periplasm] + H+ [periplasm] => Dextrorphan O-Glucuronide [cytosol] + H+ [cytosol]

455. beta-glucuronidase reaction product export Dextrorphan, periplasmatic
   Dextrorphan [cytosol] => Dextrorphan [periplasm]

456. Dextrorphan diffusion extracellular to periplasm
   Dextrorphan [extracellular space] <=> Dextrorphan [periplasm]

457. Efavirenz Glucuronide diffusion extracellular to periplasm
   Efavirenz Glucuronide [extracellular space] <=> Efavirenz Glucuronide [periplasm]

458. Glucuronate transport in via proton symport Efavirenz Glucuronide, periplasmatic
   Efavirenz Glucuronide [periplasm] + H+ [periplasm] => Efavirenz Glucuronide [cytosol] + H+ [cytosol]

459. beta-glucuronidase reaction product export Efavirenz, periplasmatic
   Efavirenz [cytosol] => Efavirenz [periplasm]

460. Efavirenz diffusion extracellular to periplasm
   Efavirenz [extracellular space] <=> Efavirenz [periplasm]

461. Eltrombopag Glucuronide (M2) diffusion extracellular to periplasm
   Eltrombopag Glucuronide (M2) [extracellular space] <=> Eltrombopag Glucuronide (M2) [periplasm]

462. Glucuronate transport in via proton symport Eltrombopag Glucuronide (M2), periplasmatic
   Eltrombopag Glucuronide (M2) [periplasm] + H+ [periplasm] => Eltrombopag Glucuronide (M2) [cytosol] + H+ [cytosol]

463. Eltrombopag M3 (Glucuronide Conjugate) diffusion extracellular to periplasm
   Eltrombopag M3 (Glucuronide Conjugate) [extracellular space] <=> Eltrombopag M3 (Glucuronide Conjugate) [periplasm]

464. Glucuronate transport in via proton symport Eltrombopag M3 (Glucuronide Conjugate), periplasmatic
   Eltrombopag M3 (Glucuronide Conjugate) [periplasm] + H+ [periplasm] => Eltrombopag M3 (Glucuronide Conjugate) [cytosol] + H+ [cytosol]

465. Eltrombopag M4 (Glucuronide Conjugate) diffusion extracellular to periplasm
   Eltrombopag M4 (Glucuronide Conjugate) [extracellular space] <=> Eltrombopag M4 (Glucuronide Conjugate) [periplasm]

466. Glucuronate transport in via proton symport Eltrombopag M4 (Glucuronide Conjugate), periplasmatic
   Eltrombopag M4 (Glucuronide Conjugate) [periplasm] + H+ [periplasm] => Eltrombopag M4 (Glucuronide Conjugate) [cytosol] + H+ [cytosol]

467. beta-glucuronidase reaction product export Eltrombopag, periplasmatic
   Eltrombopag [cytosol] => Eltrombopag [periplasm]

468. Eltrombopag diffusion extracellular to periplasm
   Eltrombopag [extracellular space] <=> Eltrombopag [periplasm]

469. 17beta-estradiol 3-glucosiduronic acid diffusion extracellular to periplasm
   17beta-estradiol 3-glucosiduronic acid [extracellular space] <=> 17beta-estradiol 3-glucosiduronic acid [periplasm]

470. Glucuronate transport in via proton symport estradiol-17-glucuronide, periplasmatic
   17beta-estradiol 3-glucosiduronic acid [periplasm] + H+ [periplasm] => 17beta-estradiol 3-glucosiduronic acid [cytosol] + H+ [cytosol]

471. beta-glucuronidase reaction product export estradiol, periplasmatic
   Estradiol c [cytosol] => Estradiol c [periplasm]

472. estradiol diffusion extracellular to periplasm
   Estradiol c [extracellular space] <=> Estradiol c [periplasm]

473. 16-Glucuronide-estriol diffusion extracellular to periplasm
   16-Glucuronide-estriol [extracellular space] <=> 16-Glucuronide-estriol [periplasm]

474. Glucuronate transport in via proton symport estriol-16-glucuronide, periplasmatic
   16-Glucuronide-estriol [periplasm] + H+ [periplasm] => 16-Glucuronide-estriol [cytosol] + H+ [cytosol]

475. beta-glucuronidase reaction product export estriol, periplasmatic
   Estriol c [cytosol] => Estriol c [periplasm]

476. estriol diffusion extracellular to periplasm
   Estriol c [extracellular space] <=> Estriol c [periplasm]

477. estrone 3-glucosiduronic acid diffusion extracellular to periplasm
   estrone 3-glucosiduronic acid [extracellular space] <=> estrone 3-glucosiduronic acid [periplasm]

478. Glucuronate transport in via proton symport Estrone-3-glucuronide, periplasmatic
   estrone 3-glucosiduronic acid [periplasm] + H+ [periplasm] => estrone 3-glucosiduronic acid [cytosol] + H+ [cytosol]

479. estrone diffusion extracellular to periplasm
   Estrone cytosol [extracellular space] <=> Estrone cytosol [periplasm]

480. beta-glucuronidase reaction product export estrone, periplasmatic
   Estrone cytosol [cytosol] => Estrone cytosol [periplasm]

481. etha[c] diffusion extracellular to periplasm
   Ethanolamine [extracellular space] <=> Ethanolamine [periplasm]

482. Ethanolamine transport in via proton symport, periplasmatic
   Ethanolamine [periplasm] + H+ [periplasm] => Ethanolamine [cytosol] + H+ [cytosol]

483. ethanesulfonate diffusion extracellular to periplasm
   ethanesulfonate [extracellular space] <=> ethanesulfonate [periplasm]

484. ethanesulfonate transport via ABC system, periplasmatic
   ATP [cytosol] + ethanesulfonate [periplasm] + H2O [cytosol] => ADP [cytosol] + ethanesulfonate [cytosol] + H+ [cytosol] + phosphate [cytosol]

485. ethanol diffusion extracellular to periplasm
   Ethanol [extracellular space] <=> Ethanol [periplasm]

486. ethanol reversible transport via proton symport, periplasmatic
   Ethanol [periplasm] + H+ [periplasm] <=> Ethanol [cytosol] + H+ [cytosol]

487. Ezetimibe Glucuronide diffusion extracellular to periplasm
   Ezetimibe Glucuronide [extracellular space] <=> Ezetimibe Glucuronide [periplasm]

488. Glucuronate transport in via proton symport Ezetimibe Glucuronide, periplasmatic
   Ezetimibe Glucuronide [periplasm] + H+ [periplasm] => Ezetimibe Glucuronide [cytosol] + H+ [cytosol]

489. beta-glucuronidase reaction product export Ezetimibe, periplasmatic
   Ezetimibe [cytosol] => Ezetimibe [periplasm]

490. Ezetimibe diffusion extracellular to periplasm
   Ezetimibe [extracellular space] <=> Ezetimibe [periplasm]

491. formaldehyde diffusion extracellular to periplasm
   formaldehyde [extracellular space] <=> formaldehyde [periplasm]

492. Free Diffusion, periplasmatic
   formaldehyde [periplasm] <=> formaldehyde [cytosol]

493. 5-Fluorocytosine diffusion extracellular to periplasm
   5-Fluorocytosine [extracellular space] <=> 5-Fluorocytosine [periplasm]

494. 5-fluorocytosine transport via Faciliated Diffusion, periplasmatic
   5-Fluorocytosine [periplasm] <=> 5-Fluorocytosine [cytosol]

495. Fe2+ diffusion extracellular to periplasm
   Fe2+ [extracellular space] <=> Fe2+ [periplasm]

496. iron (II) transport via ABC system, periplasmatic
   ATP [cytosol] + Fe2+ [periplasm] + H2O [cytosol] => ADP [cytosol] + Fe2+ [cytosol] + H+ [cytosol] + phosphate [cytosol]

497. Fe3+ diffusion extracellular to periplasm
   Fe3+ [extracellular space] <=> Fe3+ [periplasm]

498. iron (III) transport via ABC system, periplasmatic, EC 3.6.3.30
   ATP [cytosol] + Fe3+ [periplasm] + H2O [cytosol] => ADP [cytosol] + Fe3+ [cytosol] + H+ [cytosol] + phosphate [cytosol]

499. iron III transport, periplasmatic
   Fe3+ [periplasm] => Fe3+ [cytosol]

500. Ferrichrome diffusion extracellular to periplasm
   Ferrichrome [extracellular space] <=> Ferrichrome [periplasm]

501. Ferrichrome transport via ABC module, periplasmatic, EC 3.6.3.34
   ATP [cytosol] + Ferrichrome [periplasm] + H2O [cytosol] => ADP [cytosol] + Ferrichrome [cytosol] + H+ [cytosol] + phosphate [cytosol]

502. Folate secretion, periplasmatic
   Folate [cytosol] => Folate [periplasm]

503. Folate diffusion extracellular to periplasm
   Folate [extracellular space] <=> Folate [periplasm]

504. Formate diffusion extracellular to periplasm
   Formate [extracellular space] <=> Formate [periplasm]

505. formate transport in via proton symport, periplasmatic
   Formate [periplasm] + H+ [periplasm] <=> Formate [cytosol] + H+ [cytosol]

506. D-Fructuronate diffusion extracellular to periplasm
   D-Fructuronate [extracellular space] <=> D-Fructuronate [periplasm]

507. D-fructuronate transport via proton symport, reversible, periplasmatic
   D-Fructuronate [periplasm] + H+ [periplasm] <=> D-Fructuronate [cytosol] + H+ [cytosol]

508. D-Fructose diffusion extracellular to periplasm
   D-Fructose [extracellular space] <=> D-Fructose [periplasm]

509. D-fructose transport via PEP:Pyr PTS, periplasmatic
   D-Fructose [periplasm] + Phosphoenolpyruvate [cytosol] => D-Fructose 1-phosphate [cytosol] + Pyruvate [cytosol]

510. L-Fucose 1-phosphate diffusion extracellular to periplasm
   L-Fucose 1-phosphate [extracellular space] <=> L-Fucose 1-phosphate [periplasm]

511. Fucose 1-phosphate transport via phosphate antiport, periplasmatic
   L-Fucose 1-phosphate [periplasm] + 2 phosphate [cytosol] <=> L-Fucose 1-phosphate [cytosol] + 2 phosphate [periplasm]

512. Fumarate diffusion extracellular to periplasm
   Fumarate [extracellular space] <=> Fumarate [periplasm]

513. Fumarate transport via proton symport (2 H), periplasmatic
   Fumarate [periplasm] + 2 H+ [periplasm] => Fumarate [cytosol] + 2 H+ [cytosol]

514. Fumarate transport via diffusion, periplasmatic
   Fumarate [cytosol] <=> Fumarate [periplasm]

515. fumarate irreversible transport via symport, periplasmatic
   Fumarate [periplasm] + H+ [periplasm] => Fumarate [cytosol] + H+ [cytosol]

516. fluvstatin-glucuronide diffusion extracellular to periplasm
   fluvstatin-glucuronide [extracellular space] <=> fluvstatin-glucuronide [periplasm]

517. Glucuronate transport in via proton symport fluvstatin-glucuronide, periplasmatic
   fluvstatin-glucuronide [periplasm] + H+ [periplasm] => fluvstatin-glucuronide [cytosol] + H+ [cytosol]

518. des-isopropyl-dihydro-fluvastatin-tetranor-glucuronide diffusion extracellular to periplasm
   des-isopropyl-dihydro-fluvastatin-tetranor-glucuronide [extracellular space] <=> des-isopropyl-dihydro-fluvastatin-tetranor-glucuronide [periplasm]

519. Glucuronate transport in via proton symport des-isopropyl-dihydro-fluvastatin-tetranor-glucuronide, periplasmatic
   des-isopropyl-dihydro-fluvastatin-tetranor-glucuronide [periplasm] + H+ [periplasm] => des-isopropyl-dihydro-fluvastatin-tetranor-glucuronide [cytosol] + H+ [cytosol]

520. beta-glucuronidase reaction product export des-isopropyl-dihydro-fluvastatin-tetranor, periplasmatic
   des-isopropyl-dihydro-fluvastatin-tetranor [cytosol] => des-isopropyl-dihydro-fluvastatin-tetranor [periplasm]

521. des-isopropyl-dihydro-fluvastatin-tetranor diffusion extracellular to periplasm
   des-isopropyl-dihydro-fluvastatin-tetranor [extracellular space] <=> des-isopropyl-dihydro-fluvastatin-tetranor [periplasm]

522. beta-glucuronidase reaction product export fluvastatin, periplasmatic
   fluvastatin [cytosol] => fluvastatin [periplasm]

523. fluvastatin diffusion extracellular to periplasm
   fluvastatin [extracellular space] <=> fluvastatin [periplasm]

524. D-Glucose 6-phosphate diffusion extracellular to periplasm
   D-Glucose 6-phosphate [extracellular space] <=> D-Glucose 6-phosphate [periplasm]

525. Glucose-6-phosphate transport via phosphate antiport, periplasmatic
   D-Glucose 6-phosphate [periplasm] + 2 phosphate [cytosol] => D-Glucose 6-phosphate [cytosol] + 2 phosphate [periplasm]

526. D-Galactonate diffusion extracellular to periplasm
   D-Galactonate [extracellular space] <=> D-Galactonate [periplasm]

527. D-galactonate transport via proton symport, reversible, periplasmatic
   D-Galactonate [periplasm] + H+ [periplasm] <=> D-Galactonate [cytosol] + H+ [cytosol]

528. D-Galactarate diffusion extracellular to periplasm
   D-Galactarate [extracellular space] <=> D-Galactarate [periplasm]

529. galactarate transport in via proton symport, periplasmatic
   D-Galactarate [periplasm] + H+ [periplasm] <=> D-Galactarate [cytosol] + H+ [cytosol]

530. galactitol diffusion extracellular to periplasm
   galactitol [extracellular space] <=> galactitol [periplasm]

531. Galactitol transport via PEP:Pyr PTS, periplasmatic
   galactitol [periplasm] + Phosphoenolpyruvate [cytosol] => Galactitol 1-phosphate [cytosol] + Pyruvate [cytosol]

532. galacturonate transport in via proton symport, periplasmatic
   D-Galacturonate [cytosol] + H+ [cytosol] <=> D-Galacturonate [periplasm] + H+ [periplasm]

533. D-Galacturonate diffusion extracellular to periplasm
   D-Galacturonate [extracellular space] <=> D-Galacturonate [periplasm]

534. D-Galactose diffusion extracellular to periplasm
   D-Galactose [extracellular space] <=> D-Galactose [periplasm]

535. D-galactose transport via ABC system, periplasmatic, EC 3.6.3.17
   ATP [cytosol] + D-Galactose [periplasm] + H2O [cytosol] => ADP [cytosol] + D-Galactose [cytosol] + H+ [cytosol] + phosphate [cytosol]

536. Galactose Transport (Uniport), periplasmatic
   D-Galactose [periplasm] <=> D-Galactose [cytosol]

537. D-Galactose Transport via Proton Symport, periplasmatic
   D-Galactose [periplasm] + 2 H+ [periplasm] => D-Galactose [cytosol] + 2 H+ [cytosol]

538. D-Glucosamine diffusion extracellular to periplasm
   D-Glucosamine [extracellular space] <=> D-Glucosamine [periplasm]

539. D-glucosamine transport via PEP:Pyr PTS, periplasmatic
   D-Glucosamine [periplasm] + Phosphoenolpyruvate [cytosol] => D-Glucosamine 6-phosphate [cytosol] + Pyruvate [cytosol]

540. gamma-butyrobetaine transport, periplasmatic
   gamma-butyrobetaine [cytosol] => gamma-butyrobetaine [periplasm]

541. Glycocholate diffusion extracellular to periplasm
   glycocholate [extracellular space] <=> glycocholate [periplasm]

542. glucuronide-conjugate of 3-methoxy-acetaminophen diffusion extracellular to periplasm
   glucuronide-conjugate of 3-methoxy-acetaminophen [extracellular space] <=> glucuronide-conjugate of 3-methoxy-acetaminophen [periplasm]

543. Glucuronate transport in via proton symport glucuronide-conjugate of 3-methoxy-acetaminophen, periplasmatic
   glucuronide-conjugate of 3-methoxy-acetaminophen [periplasm] + H+ [periplasm] => glucuronide-conjugate of 3-methoxy-acetaminophen [cytosol] + H+ [cytosol]

544. D-gluconate diffusion extracellular to periplasm
   D-gluconate [extracellular space] <=> D-gluconate [periplasm]

545. D-gluconate transport via proton symport, reversible, periplasmatic
   D-gluconate [periplasm] + H+ [periplasm] <=> D-gluconate [cytosol] + H+ [cytosol]

546. D-glucarate(2-) diffusion extracellular to periplasm
   D-glucarate(2-) [extracellular space] <=> D-glucarate(2-) [periplasm]

547. glucarate transport in via proton symport, periplasmatic
   D-glucarate(2-) [periplasm] + H+ [periplasm] <=> D-glucarate(2-) [cytosol] + H+ [cytosol]

548. D-glucuronate diffusion extracellular to periplasm
   D-glucuronate [extracellular space] <=> D-glucuronate [periplasm]

549. glucuronate transport in via proton symport, periplasmatic
   D-glucuronate [periplasm] + H+ [periplasm] <=> D-glucuronate [cytosol] + H+ [cytosol]

550. D-glucose diffusion extracellular to periplasm
   D-glucose [extracellular space] <=> D-glucose [periplasm]

551. D-glucose transport via ABC system, periplasmatic, EC 3.6.3.17
   ATP [cytosol] + D-glucose [periplasm] + H2O [cytosol] => ADP [cytosol] + D-glucose [cytosol] + H+ [cytosol] + phosphate [cytosol]

552. D-glucose transport via PEP:Pyr PTS, periplasmatic
   D-glucose [periplasm] + Phosphoenolpyruvate [cytosol] => D-Glucose 6-phosphate [cytosol] + Pyruvate [cytosol]

553. L-glutamine diffusion extracellular to periplasm
   L-glutamine [extracellular space] <=> L-glutamine [periplasm]

554. L-glutamine transport via ABC system, periplasmatic, EC 3.6.3.21
   ATP [cytosol] + L-glutamine [periplasm] + H2O [cytosol] => ADP [cytosol] + L-glutamine [cytosol] + H+ [cytosol] + phosphate [cytosol]

555. L-glutamine reversible transport via proton symport, periplasmatic
   L-glutamine [periplasm] + H+ [periplasm] <=> L-glutamine [cytosol] + H+ [cytosol]

556. Galantamine Glucuronide diffusion extracellular to periplasm
   Galantamine Glucuronide [extracellular space] <=> Galantamine Glucuronide [periplasm]

557. Glucuronate transport in via proton symport Galantamine Glucuronide, periplasmatic
   Galantamine Glucuronide [periplasm] + H+ [periplasm] => Galantamine Glucuronide [cytosol] + H+ [cytosol]

558. beta-glucuronidase reaction product export Galantamine, periplasmatic
   Galantamine [cytosol] => Galantamine [periplasm]

559. Galantamine diffusion extracellular to periplasm
   Galantamine [extracellular space] <=> Galantamine [periplasm]

560. L-glutamate diffusion extracellular to periplasm
   L-glutamate [extracellular space] <=> L-glutamate [periplasm]

561. L-glutamate transport via ABC system, periplasmatic, EC 3.6.3.21
   ATP [cytosol] + L-glutamate [periplasm] + H2O [cytosol] => ADP [cytosol] + L-glutamate [cytosol] + H+ [cytosol] + phosphate [cytosol]

562. L-glutamate transport in via proton symport, periplasmatic
   L-glutamate [periplasm] + H+ [periplasm] => L-glutamate [cytosol] + H+ [cytosol]

563. Major Facilitator (Mfs) Tcdb:2.A.18.6.3, periplasmatic
   L-glutamate [periplasm] + Sodium [periplasm] => L-glutamate [cytosol] + Sodium [cytosol]

564. Glycyl-L-asparagine diffusion extracellular to periplasm
   Glycyl-L-asparagine [extracellular space] <=> Glycyl-L-asparagine [periplasm]

565. Glycyl-L-asparagine transport via ABC system, periplasmatic
   ATP [cytosol] + Glycyl-L-asparagine [periplasm] + H2O [cytosol] => ADP [cytosol] + Glycyl-L-asparagine [cytosol] + H+ [cytosol] + phosphate [cytosol]

566. Glycyl-L-aspartate diffusion extracellular to periplasm
   Glycyl-L-aspartate [extracellular space] <=> Glycyl-L-aspartate [periplasm]

567. Glycyl-L-aspartate transport via ABC system, periplasmatic
   ATP [cytosol] + Glycyl-L-aspartate [periplasm] + H2O [cytosol] => ADP [cytosol] + Glycyl-L-aspartate [cytosol] + H+ [cytosol] + phosphate [cytosol]

568. glycine betaine diffusion extracellular to periplasm
   glycine betaine [extracellular space] <=> glycine betaine [periplasm]

569. Glycine betaine transport via ABC system, periplasmatic
   ATP [cytosol] + glycine betaine [periplasm] + H2O [cytosol] => ADP [cytosol] + glycine betaine [cytosol] + H+ [cytosol] + phosphate [cytosol]

570. Glycine betaine transport via proton symport, reversible, periplasmatic
   glycine betaine [periplasm] + H+ [periplasm] <=> glycine betaine [cytosol] + H+ [cytosol]

571. Glycerol 3-phosphate diffusion extracellular to periplasm
   Glycerol 3-phosphate [extracellular space] <=> Glycerol 3-phosphate [periplasm]

572. sn-Glycerol 3-phosphate transport via ABC system, periplasmatic, EC 3.6.3.20
   ATP [cytosol] + Glycerol 3-phosphate [periplasm] + H2O [cytosol] => ADP [cytosol] + Glycerol 3-phosphate [cytosol] + H+ [cytosol] + phosphate [cytosol]

573. glycerol-3-phosphate transport in via proton symport irreversible, periplasmatic
   Glycerol 3-phosphate [periplasm] + H+ [periplasm] => Glycerol 3-phosphate [cytosol] + H+ [cytosol]

574. Gly-Cys diffusion extracellular to periplasm
   Gly-Cys [extracellular space] <=> Gly-Cys [periplasm]

575. Gly-Cys ABC transporter, periplasmatic
   ATP [cytosol] + Gly-Cys [periplasm] + H2O [cytosol] => ADP [cytosol] + Gly-Cys [cytosol] + H+ [cytosol] + phosphate [cytosol]

576. Glycerol diffusion extracellular to periplasm
   Glycerol [extracellular space] <=> Glycerol [periplasm]

577. Glycerol Transport via Channel, periplasmatic
   Glycerol [cytosol] <=> Glycerol [periplasm]

578. Glycyl-L-glutamine diffusion extracellular to periplasm
   Glycyl-L-glutamine [extracellular space] <=> Glycyl-L-glutamine [periplasm]

579. Glycyl-L-glutamine transport via ABC system, periplasmatic
   ATP [cytosol] + Glycyl-L-glutamine [periplasm] + H2O [cytosol] => ADP [cytosol] + Glycyl-L-glutamine [cytosol] + H+ [cytosol] + phosphate [cytosol]

580. Glycyl-L-glutamate diffusion extracellular to periplasm
   Glycyl-L-glutamate [extracellular space] <=> Glycyl-L-glutamate [periplasm]

581. Glycyl-L-glutamate transport via ABC system, periplasmatic
   ATP [cytosol] + Glycyl-L-glutamate [periplasm] + H2O [cytosol] => ADP [cytosol] + Glycyl-L-glutamate [cytosol] + H+ [cytosol] + phosphate [cytosol]

582. Glycylleucine diffusion extracellular to periplasm
   Glycylleucine [extracellular space] <=> Glycylleucine [periplasm]

583. Transport of Glycylleucine by the Apical Pept1 Amino Acid Transporters, periplasmatic
   Glycylleucine [periplasm] + H+ [periplasm] => Glycylleucine [cytosol] + H+ [cytosol]

584. Glycyl-L-methionine diffusion extracellular to periplasm
   Glycyl-L-methionine [extracellular space] <=> Glycyl-L-methionine [periplasm]

585. Glycyl-L-methionine transport via ABC system, periplasmatic
   ATP [cytosol] + Glycyl-L-methionine [periplasm] + H2O [cytosol] => ADP [cytosol] + Glycyl-L-methionine [cytosol] + H+ [cytosol] + phosphate [cytosol]

586. Glycylphenylalanine diffusion extracellular to periplasm
   Glycylphenylalanine [extracellular space] <=> Glycylphenylalanine [periplasm]

587. Glycyl-L-phenylalanine transport via ABC system, periplasmatic
   ATP [cytosol] + Glycylphenylalanine [periplasm] + H2O [cytosol] => ADP [cytosol] + Glycylphenylalanine [cytosol] + H+ [cytosol] + phosphate [cytosol]

588. Glycylproline diffusion extracellular to periplasm
   Glycylproline [extracellular space] <=> Glycylproline [periplasm]

589. Glycyl-L-proline transport via ABC system, periplasmatic
   ATP [cytosol] + Glycylproline [periplasm] + H2O [cytosol] => ADP [cytosol] + Glycylproline [cytosol] + H+ [cytosol] + phosphate [cytosol]

590. Glycyl-L-tyrosine diffusion extracellular to periplasm
   Glycyl-L-tyrosine [extracellular space] <=> Glycyl-L-tyrosine [periplasm]

591. Glycyl-L-tyrosine transport via ABC system, periplasmatic
   ATP [cytosol] + Glycyl-L-tyrosine [periplasm] + H2O [cytosol] => ADP [cytosol] + Glycyl-L-tyrosine [cytosol] + H+ [cytosol] + phosphate [cytosol]

592. Glycine diffusion extracellular to periplasm
   Glycine [extracellular space] <=> Glycine [periplasm]

593. Glycine Reversible Transport via Proton Symport, periplasmatic
   Glycine [periplasm] + H+ [periplasm] <=> Glycine [cytosol] + H+ [cytosol]

594. Gemfibrozil 1-O-Beta-Glucuronide diffusion extracellular to periplasm
   Gemfibrozil 1-O-Beta-Glucuronide [extracellular space] <=> Gemfibrozil 1-O-Beta-Glucuronide [periplasm]

595. Glucuronate transport in via proton symport Gemfibrozil 1-O-Beta-Glucuronide, periplasmatic
   Gemfibrozil 1-O-Beta-Glucuronide [periplasm] + H+ [periplasm] => Gemfibrozil 1-O-Beta-Glucuronide [cytosol] + H+ [cytosol]

596. M3 Glucuronide diffusion extracellular to periplasm
   M3 Glucuronide [extracellular space] <=> M3 Glucuronide [periplasm]

597. Glucuronate transport in via proton symport M3 Glucuronide, periplasmatic
   M3 Glucuronide [periplasm] + H+ [periplasm] => M3 Glucuronide [cytosol] + H+ [cytosol]

598. beta-glucuronidase reaction product export Gemfibrozil M3 (Benzoic Acid Metabolite), periplasmatic
   Gemfibrozil M3 (Benzoic Acid Metabolite) [cytosol] => Gemfibrozil M3 (Benzoic Acid Metabolite) [periplasm]

599. Gemfibrozil M3 (Benzoic Acid Metabolite) diffusion extracellular to periplasm
   Gemfibrozil M3 (Benzoic Acid Metabolite) [extracellular space] <=> Gemfibrozil M3 (Benzoic Acid Metabolite) [periplasm]

600. M2 Glucuronide diffusion extracellular to periplasm
   M2 Glucuronide [extracellular space] <=> M2 Glucuronide [periplasm]

601. Glucuronate transport in via proton symport M2 Glucuronide, periplasmatic
   M2 Glucuronide [periplasm] + H+ [periplasm] => M2 Glucuronide [cytosol] + H+ [cytosol]

602. beta-glucuronidase reaction product export Gemfibrozil M2 (Benzyl Alcohol Metabolite), periplasmatic
   Gemfibrozil M2 (Benzyl Alcohol Metabolite) [cytosol] => Gemfibrozil M2 (Benzyl Alcohol Metabolite) [periplasm]

603. Gemfibrozil M2 (Benzyl Alcohol Metabolite) diffusion extracellular to periplasm
   Gemfibrozil M2 (Benzyl Alcohol Metabolite) [extracellular space] <=> Gemfibrozil M2 (Benzyl Alcohol Metabolite) [periplasm]

604. M1 Glucuronide diffusion extracellular to periplasm
   M1 Glucuronide [extracellular space] <=> M1 Glucuronide [periplasm]

605. Glucuronate transport in via proton symport M1 Glucuronide, periplasmatic
   M1 Glucuronide [periplasm] + H+ [periplasm] => M1 Glucuronide [cytosol] + H+ [cytosol]

606. beta-glucuronidase reaction product export Gemfibrozil M1 (4-Ring Hydroxylated Metabolite), periplasmatic
   Gemfibrozil M1 (4-Ring Hydroxylated Metabolite) [cytosol] => Gemfibrozil M1 (4-Ring Hydroxylated Metabolite) [periplasm]

607. Gemfibrozil M1 (4-Ring Hydroxylated Metabolite) diffusion extracellular to periplasm
   Gemfibrozil M1 (4-Ring Hydroxylated Metabolite) [extracellular space] <=> Gemfibrozil M1 (4-Ring Hydroxylated Metabolite) [periplasm]

608. beta-glucuronidase reaction product export Gemfibrozil, periplasmatic
   Gemfibrozil [cytosol] => Gemfibrozil [periplasm]

609. Gemfibrozil diffusion extracellular to periplasm
   Gemfibrozil [extracellular space] <=> Gemfibrozil [periplasm]

610. Guanosine diffusion extracellular to periplasm
   Guanosine [extracellular space] <=> Guanosine [periplasm]

611. Guanosine Transport in via Proton Symport Reversible, periplasmatic
   Guanosine [periplasm] + H+ [periplasm] <=> Guanosine [cytosol] + H+ [cytosol]

612. glucuronide-thiomethyl-acetaminophen conjugate diffusion extracellular to periplasm
   glucuronide-thiomethyl-acetaminophen conjugate [extracellular space] <=> glucuronide-thiomethyl-acetaminophen conjugate [periplasm]

613. Glucuronate transport in via proton symport glucuronide-thiomethyl-acetaminophen conjugate, periplasmatic
   glucuronide-thiomethyl-acetaminophen conjugate [periplasm] + H+ [periplasm] => glucuronide-thiomethyl-acetaminophen conjugate [cytosol] + H+ [cytosol]

614. Water diffusion extracellular to periplasm
   H2O [extracellular space] <=> H2O [periplasm]

615. H2O Transport via Diffusion, periplasmatic
   H2O [periplasm] <=> H2O [cytosol]

616. hydrogen transport, periplasmatic
   Hydrogen [cytosol] <=> Hydrogen [periplasm]

617. Hydrogen diffusion extracellular to periplasm
   Hydrogen [extracellular space] <=> Hydrogen [periplasm]

618. Hexadecanoate (n-C16:0) diffusion extracellular to periplasm
   Hexadecanoate (n-C16:0) [extracellular space] <=> Hexadecanoate (n-C16:0) [periplasm]

619. Hexadecanoate transport via proton symport, periplasmatic
   H+ [periplasm] + Hexadecanoate (n-C16:0) [periplasm] => H+ [cytosol] + Hexadecanoate (n-C16:0) [cytosol]

620. hexanesulfonate diffusion extracellular to periplasm
   hexanesulfonate [extracellular space] <=> hexanesulfonate [periplasm]

621. hexanesulfonate transport via ABC system, periplasmatic
   ATP [cytosol] + H2O [cytosol] + hexanesulfonate [periplasm] => ADP [cytosol] + H+ [cytosol] + hexanesulfonate [cytosol] + phosphate [cytosol]

622. Mercury (Hg+2) ABC transporter, periplasmatic
   ATP [cytosol] + H2O [cytosol] + Hg2+ [cytosol] => ADP [cytosol] + H+ [cytosol] + Hg2+ [periplasm] + phosphate [cytosol]

623. Hg2+ diffusion extracellular to periplasm
   Hg2+ [extracellular space] <=> Hg2+ [periplasm]

624. L-histidine diffusion extracellular to periplasm
   L-histidine [extracellular space] <=> L-histidine [periplasm]

625. Transport of L-Histidine by Y+ Transporter, periplasmatic
   L-histidine [cytosol] <=> L-histidine [periplasm]

626. L-histidine transport via ABC system, periplasmatic, EC 3.6.3.21
   ATP [cytosol] + H2O [cytosol] + L-histidine [periplasm] => ADP [cytosol] + H+ [cytosol] + L-histidine [cytosol] + phosphate [cytosol]

627. L histidine transport in via proton symport, periplasmatic
   H+ [periplasm] + L-histidine [periplasm] => H+ [cytosol] + L-histidine [cytosol]

628. Hesperetin 3,7-Diglucuronide diffusion extracellular to periplasm
   Hesperetin 3,7-Diglucuronide [extracellular space] <=> Hesperetin 3,7-Diglucuronide [periplasm]

629. Glucuronate transport in via proton symport Hesperetin 3 7-Diglucuronide, periplasmatic
   H+ [periplasm] + Hesperetin 3,7-Diglucuronide [periplasm] => H+ [cytosol] + Hesperetin 3,7-Diglucuronide [cytosol]

630. Hesperetin 3-O-Glucuronide 7-Sulfate diffusion extracellular to periplasm
   Hesperetin 3-O-Glucuronide 7-Sulfate [extracellular space] <=> Hesperetin 3-O-Glucuronide 7-Sulfate [periplasm]

631. Glucuronate transport in via proton symport Hesperetin 3-O-Glucuronide 7-Sulfate, periplasmatic
   H+ [periplasm] + Hesperetin 3-O-Glucuronide 7-Sulfate [periplasm] => H+ [cytosol] + Hesperetin 3-O-Glucuronide 7-Sulfate [cytosol]

632. Hesperetin 3-O-Glucuronide (Aglycone Of Hesperidin) diffusion extracellular to periplasm
   Hesperetin 3-O-Glucuronide (Aglycone Of Hesperidin) [extracellular space] <=> Hesperetin 3-O-Glucuronide (Aglycone Of Hesperidin) [periplasm]

633. Glucuronate transport in via proton symport Hesperetin 3-O-Glucuronide (Aglycone Of Hesperidin), periplasmatic
   H+ [periplasm] + Hesperetin 3-O-Glucuronide (Aglycone Of Hesperidin) [periplasm] => H+ [cytosol] + Hesperetin 3-O-Glucuronide (Aglycone Of Hesperidin) [cytosol]

634. beta-glucuronidase reaction product export Hesperetin 3-O-Glucuronide (Aglycone Of Hesperidin), periplasmatic
   Hesperetin 3-O-Glucuronide (Aglycone Of Hesperidin) [cytosol] => Hesperetin 3-O-Glucuronide (Aglycone Of Hesperidin) [periplasm]

635. beta-glucuronidase reaction product export Hesperetin 3-O-Sulfate, periplasmatic
   Hesperetin 3-O-Sulfate [cytosol] => Hesperetin 3-O-Sulfate [periplasm]

636. Hesperetin 3-O-Sulfate diffusion extracellular to periplasm
   Hesperetin 3-O-Sulfate [extracellular space] <=> Hesperetin 3-O-Sulfate [periplasm]

637. Hesperetin 7-O-Glucuronide 3-Sulfate diffusion extracellular to periplasm
   Hesperetin 7-O-Glucuronide 3-Sulfate [extracellular space] <=> Hesperetin 7-O-Glucuronide 3-Sulfate [periplasm]

638. Glucuronate transport in via proton symport Hesperetin 7-O-Glucuronide 3-Sulfate, periplasmatic
   H+ [periplasm] + Hesperetin 7-O-Glucuronide 3-Sulfate [periplasm] => H+ [cytosol] + Hesperetin 7-O-Glucuronide 3-Sulfate [cytosol]

639. Hesperetin 7-O-Glucuronide (Aglycone Of Hesperidin) diffusion extracellular to periplasm
   Hesperetin 7-O-Glucuronide (Aglycone Of Hesperidin) [extracellular space] <=> Hesperetin 7-O-Glucuronide (Aglycone Of Hesperidin) [periplasm]

640. Glucuronate transport in via proton symport Hesperetin 7-O-Glucuronide (Aglycone Of Hesperidin), periplasmatic
   H+ [periplasm] + Hesperetin 7-O-Glucuronide (Aglycone Of Hesperidin) [periplasm] => H+ [cytosol] + Hesperetin 7-O-Glucuronide (Aglycone Of Hesperidin) [cytosol]

641. beta-glucuronidase reaction product export Hesperetin 7-O-Glucuronide (Aglycone Of Hesperidin), periplasmatic
   Hesperetin 7-O-Glucuronide (Aglycone Of Hesperidin) [cytosol] => Hesperetin 7-O-Glucuronide (Aglycone Of Hesperidin) [periplasm]

642. beta-glucuronidase reaction product export Hesperetin 7-O-Sulfate, periplasmatic
   Hesperetin 7-O-Sulfate [cytosol] => Hesperetin 7-O-Sulfate [periplasm]

643. Hesperetin 7-O-Sulfate diffusion extracellular to periplasm
   Hesperetin 7-O-Sulfate [extracellular space] <=> Hesperetin 7-O-Sulfate [periplasm]

644. beta-glucuronidase reaction product export Hesperetin, periplasmatic
   Hesperetin [cytosol] => Hesperetin [periplasm]

645. Hesperetin diffusion extracellular to periplasm
   Hesperetin [extracellular space] <=> Hesperetin [periplasm]

646. Hypoxanthine diffusion extracellular to periplasm
   Hypoxanthine [extracellular space] <=> Hypoxanthine [periplasm]

647. Hypoxanthine transport irreversible, periplasmatic
   Hypoxanthine [periplasm] => Hypoxanthine [cytosol]

648. proton diffusion extracellular to periplasm
   H+ [extracellular space] <=> H+ [periplasm]

649. ibuprofen acyl glucuronide diffusion extracellular to periplasm
   ibuprofen acyl glucuronide [extracellular space] <=> ibuprofen acyl glucuronide [periplasm]

650. Glucuronate transport in via proton symport ibuprofen acyl glucuronide, periplasmatic
   H+ [periplasm] + ibuprofen acyl glucuronide [periplasm] => H+ [cytosol] + ibuprofen acyl glucuronide [cytosol]

651. beta-glucuronidase reaction product export ibuprofen-S, periplasmatic
   ibuprofen-S [cytosol] => ibuprofen-S [periplasm]

652. ibuprofen-S diffusion extracellular to periplasm
   ibuprofen-S [extracellular space] <=> ibuprofen-S [periplasm]

653. L-Idonate diffusion extracellular to periplasm
   L-Idonate [extracellular space] <=> L-Idonate [periplasm]

654. L-idonate transport via proton symport, reversible, periplasmatic, EC 3.6.3
   H+ [periplasm] + L-Idonate [periplasm] <=> H+ [cytosol] + L-Idonate [cytosol]

655. L-isoleucine diffusion extracellular to periplasm
   L-isoleucine [extracellular space] <=> L-isoleucine [periplasm]

656. L-isoleucine transport via ABC system, periplasmatic
   ATP [cytosol] + H2O [cytosol] + L-isoleucine [periplasm] => ADP [cytosol] + H+ [cytosol] + L-isoleucine [cytosol] + phosphate [cytosol]

657. L-isoleucine reversible transport via proton symport, periplasmatic
   H+ [periplasm] + L-isoleucine [periplasm] <=> H+ [cytosol] + L-isoleucine [cytosol]

658. Indomethacin Glucuronide diffusion extracellular to periplasm
   Indomethacin Glucuronide [extracellular space] <=> Indomethacin Glucuronide [periplasm]

659. Glucuronate transport in via proton symport Indomethacin Glucuronide, periplasmatic
   H+ [periplasm] + Indomethacin Glucuronide [periplasm] => H+ [cytosol] + Indomethacin Glucuronide [cytosol]

660. beta-glucuronidase reaction product export Indomethacin, periplasmatic
   Indomethacin [cytosol] => Indomethacin [periplasm]

661. Indomethacin diffusion extracellular to periplasm
   Indomethacin [extracellular space] <=> Indomethacin [periplasm]

662. indole-3-acetate diffusion extracellular to periplasm
   indole-3-acetate [extracellular space] <=> indole-3-acetate [periplasm]

663. Indole-3-acetate transport in via proton symport reversible, periplasmatic
   H+ [periplasm] + indole-3-acetate [periplasm] <=> H+ [cytosol] + indole-3-acetate [cytosol]

664. Indole diffusion extracellular to periplasm
   Indole [extracellular space] <=> Indole [periplasm]

665. Indole transport via proton symport, reversible, periplasmatic
   H+ [periplasm] + Indole [periplasm] <=> H+ [cytosol] + Indole [cytosol]

666. Inosine diffusion extracellular to periplasm
   Inosine [extracellular space] <=> Inosine [periplasm]

667. Inosine Transport in via Proton Symport, Reversible, periplasmatic
   H+ [periplasm] + Inosine [periplasm] <=> H+ [cytosol] + Inosine [cytosol]

668. Indanyl Glucuronide M1 diffusion extracellular to periplasm
   Indanyl Glucuronide M1 [extracellular space] <=> Indanyl Glucuronide M1 [periplasm]

669. Glucuronate transport in via proton symport Indanyl Glucuronide M1, periplasmatic
   H+ [periplasm] + Indanyl Glucuronide M1 [periplasm] => H+ [cytosol] + Indanyl Glucuronide M1 [cytosol]

670. beta-glucuronidase reaction product export Indinavir, periplasmatic
   Indinavir [cytosol] => Indinavir [periplasm]

671. Indinavir diffusion extracellular to periplasm
   Indinavir [extracellular space] <=> Indinavir [periplasm]

672. Isethionic acid diffusion extracellular to periplasm
   Isethionic acid [extracellular space] <=> Isethionic acid [periplasm]

673. isethionate transport via ABC system, periplasmatic
   ATP [cytosol] + H2O [cytosol] + Isethionic acid [periplasm] => ADP [cytosol] + H+ [cytosol] + Isethionic acid [cytosol] + phosphate [cytosol]

674. Isoniazid diffusion extracellular to periplasm
   Isoniazid [extracellular space] <=> Isoniazid [periplasm]

675. Isoniazid permease, periplasmatic
   Isoniazid [periplasm] <=> Isoniazid [cytosol]

676. Isosorbide 5-Mononitrate 2-Beta-D-Glucuronide diffusion extracellular to periplasm
   Isosorbide 5-Mononitrate 2-Beta-D-Glucuronide [extracellular space] <=> Isosorbide 5-Mononitrate 2-Beta-D-Glucuronide [periplasm]

677. Glucuronate transport in via proton symport Isosorbide 5-Mononitrate 2-Beta-D-Glucuronide, periplasmatic
   H+ [periplasm] + Isosorbide 5-Mononitrate 2-Beta-D-Glucuronide [periplasm] => H+ [cytosol] + Isosorbide 5-Mononitrate 2-Beta-D-Glucuronide [cytosol]

678. beta-glucuronidase reaction product export Isosorbide 5-Mononitrate, periplasmatic
   Isosorbide 5-Mononitrate [cytosol] => Isosorbide 5-Mononitrate [periplasm]

679. Isosorbide 5-Mononitrate  diffusion extracellular to periplasm
   Isosorbide 5-Mononitrate [extracellular space] <=> Isosorbide 5-Mononitrate [periplasm]

680. Ketoprofen Glucuronide diffusion extracellular to periplasm
   Ketoprofen Glucuronide [extracellular space] <=> Ketoprofen Glucuronide [periplasm]

681. Glucuronate transport in via proton symport Ketoprofen Glucuronide, periplasmatic
   H+ [periplasm] + Ketoprofen Glucuronide [periplasm] => H+ [cytosol] + Ketoprofen Glucuronide [cytosol]